# Cardiolipin Biosynthesis CL(18:0/22:6(4Z,7Z,10Z,13Z,16Z,19Z)/22:6(4Z,7Z,10Z,13Z,16Z,19Z)/20:5(5Z,8Z,11Z,14Z,17Z)) (SMP0213789)

Organism: Homo sapiens
Category: Metabolite Pathway / Metabolic

## Reactions among these elements
1. Dihydroxyacetone phosphate + NADH => Glycerol 3-phosphate + NAD; enzyme: Glycerol-3-phosphate dehydrogenase [NAD(+)], cytoplasmic (GPD1)
2. LysoPA(18:0/0:0) + Docosahexaenoyl-CoA => PA(18:0/22:6(4Z,7Z,10Z,13Z,16Z,19Z)) + Coenzyme A; enzyme: 1-Acyl-sn-glycerol-3-phosphate acyltransferase epsilon (AGPAT5)
3. Cytidine triphosphate + PA(18:0/22:6(4Z,7Z,10Z,13Z,16Z,19Z)) => Pyrophosphate + CDP-DG(18:0/22:6(4Z,7Z,10Z,13Z,16Z,19Z)); enzyme: Phosphatidate cytidylyltransferase 2 (CDS2)
4. CDP-DG(18:0/22:6(4Z,7Z,10Z,13Z,16Z,19Z)) + Glycerol 3-phosphate => PGP(18:0/22:6(4Z,7Z,10Z,13Z,16Z,19Z)) + Cytidine monophosphate; enzyme: CDP-diacylglycerol--glycerol-3-phosphate 3-phosphatidyltransferase, mitochondrial (PGS1)

## Proteins
Glycerol-3-phosphate dehydrogenase [NAD(+)], cytoplasmic (GPD1, P21695); 1-Acyl-sn-glycerol-3-phosphate acyltransferase epsilon (AGPAT5, Q9NUQ2); Phosphatidate cytidylyltransferase 2 (CDS2, O95674); CDP-diacylglycerol--glycerol-3-phosphate 3-phosphatidyltransferase, mitochondrial (PGS1, Q32NB8); Phosphatidylglycerophosphatase and protein-tyrosine phosphatase 1 (PTPMT1, Q8WUK0); Cardiolipin synthase (CRLS1, Q9UJA2); Glycerol-3-phosphate acyltransferase

## Genes in the diagram
GPAM

## Metabolites
CDP-DG(18:0/22:6(4Z,7Z,10Z,13Z,16Z,19Z)); Coenzyme A; Cytidine monophosphate; Cytidine triphosphate; Dihydroxyacetone phosphate; Docosahexaenoyl-CoA; Glycerol 3-phosphate; Heptadecanoyl-CoA; Hydrogen Ion; LysoPA(18:0/0:0); NAD; NADH; PA(18:0/22:6(4Z,7Z,10Z,13Z,16Z,19Z)); PG(16:0/16:0); PGP(18:0/22:6(4Z,7Z,10Z,13Z,16Z,19Z)); Phosphate; Pyrophosphate; Water

## Summary
Cardiolipin (CL) is an important component of the inner mitochondrial membrane where it constitutes about 20% of the total lipid composition. It is essential for the optimal function of numerous enzymes that are involved in mitochondrial energy metabolism (Wikipedia). Cardiolipin biosynthesis occurs mainly in the mitochondria, but there also exists an alternative synthesis route for CDP-diacylglycerol that takes place in the endoplasmic reticulum. This second route may supplement this pathway. All membrane-localized enzymes are coloured dark green in the image. First, dihydroxyacetone phosphate (or glycerone phosphate) from glycolysis is used by the cytosolic enzyme glycerol-3-phosphate dehydrogenase [NAD(+)] to synthesize sn-glycerol 3-phosphate. Second, the mitochondrial outer membrane enzyme glycerol-3-phosphate acyltransferase esterifies an acyl-group to the sn-1 position of sn-glycerol 3-phosphate to form 1-acyl-sn-glycerol 3-phosphate (lysophosphatidic acid or LPA). Third, the enzyme 1-acyl-sn-glycerol-3-phosphate acyltransferase converts LPA into phosphatidic acid (PA or 1,2-diacyl-sn-glycerol 3-phosphate) by esterifying an acyl-group to the sn-2 position of the glycerol backbone. PA is then transferred to the inner mitochondrial membrane to continue cardiolipin synthesis. Fourth, magnesium-dependent phosphatidate cytidylyltransferase catalyzes the conversion of PA into CDP-diacylglycerol. Fifth, CDP-diacylglycerol--glycerol-3-phosphate 3-phosphatidyltransferase synthesizes phosphatidylglycerophosphate (PGP). Sixth, phosphatidylglycerophosphatase and protein-tyrosine phosphatase dephosphorylates PGP to form phosphatidylglycerol (PG). Last, cardiolipin synthase catalyzes the synthesis of cardiolipin by transferring a phosphatidyl group from a second CDP-diacylglycerol to PG. It requires a divalent metal cation cofactor.

## References
PMID 16678169, PMID 21173190, PMID 22409430, PMID 16460752, PMID 24549054, PMID 7772607, PMID 14702039, PMID 17974005